Lactobacillus crispatus strain UMNLC16 (Tjmoutinho/Lactobacillus): Reactions with no subsystem (part 1 of 2)
Organism: Lactobacillus crispatus
251 reactions and 181 genes.

1. N-Acyl-L-aspartate amidohydrolase (rxn00390_c), EC 3.5.1.15
   H2O + N-Acyl-L-aspartate <-> L-Aspartate + Carboxylic acid  (cytosol)
   Genes: 47770__SBML_DOTQSBML_DOT__peg_._1788

2. aminopeptidase (rxn12637_c), EC 3.4.13.18
   H2O + gly-asp-L <-> Glycine + L-Aspartate  (cytosol)
   Genes: 47770__SBML_DOTQSBML_DOT__peg_._788 or 47770__SBML_DOTQSBML_DOT__peg_._992

3. Gly-Phe aminopeptidase (rxn12846_c), EC 3.4.11.2
   H2O + Gly-Phe <-> Glycine + L-Phenylalanine  (cytosol)
   Genes: 47770__SBML_DOTQSBML_DOT__peg_._788 or 47770__SBML_DOTQSBML_DOT__peg_._992

4. aminopeptidase (rxn12641_c), EC 3.4.13.18
   H2O + L-alanylglycine <-> Glycine + L-Alanine  (cytosol)
   Genes: 47770__SBML_DOTQSBML_DOT__peg_._788 or 47770__SBML_DOTQSBML_DOT__peg_._992

5. Gly-Try aminopeptidase (rxn12847_c), EC 3.4.11.2
   H2O + Gly-Tyr <-> Glycine + L-Tyrosine  (cytosol)
   Genes: 47770__SBML_DOTQSBML_DOT__peg_._788 or 47770__SBML_DOTQSBML_DOT__peg_._992

6. aminopeptidase (rxn12646_c), EC 3.4.13.18
   H2O + Gly-Gln <-> Glycine + L-Glutamine  (cytosol)
   Genes: 47770__SBML_DOTQSBML_DOT__peg_._788 or 47770__SBML_DOTQSBML_DOT__peg_._992

7. Gly-Cys aminopeptidase (rxn12844_c), EC 3.4.11.2
   H2O + Gly-Cys <-> Glycine + L-Cysteine  (cytosol)
   Genes: 47770__SBML_DOTQSBML_DOT__peg_._788 or 47770__SBML_DOTQSBML_DOT__peg_._992

8. methionyl aminopeptidase (rxn12634_c)
   H2O + gly-glu-L <-> L-Glutamate + Glycine  (cytosol)
   Genes: 47770__SBML_DOTQSBML_DOT__peg_._788 or 47770__SBML_DOTQSBML_DOT__peg_._992

9. 10-Formyltetrahydrofolate:L-glutamate ligase (ADP-forming) (rxn01210_c), EC 6.3.2.12, 6.3.2.17
   ATP + L-Glutamate + 10-Formyltetrahydrofolate -> ADP + Phosphate + H+ + 10-Formyl-THF-L-glutamate  (cytosol)
   Genes: 47770__SBML_DOTQSBML_DOT__peg_._505 and 47770__SBML_DOTQSBML_DOT__peg_._505

10. methionyl aminopeptidase (rxn12640_c)
   H2O + ala-L-glu-L <-> L-Glutamate + L-Alanine  (cytosol)
   Genes: 47770__SBML_DOTQSBML_DOT__peg_._788 or 47770__SBML_DOTQSBML_DOT__peg_._992

11. 4-Hydroxy-L-glutamate:2-oxoglutarate aminotransferase (rxn02339_c), EC 2.6.1.23
   2-Oxoglutarate + 4-Hydroxy-L-glutamate <-> L-Glutamate + 4-Hydroxy-2-oxoglutarate  (cytosol)
   Genes: 47770__SBML_DOTQSBML_DOT__peg_._1212

12. ATP:L-glutamate 1-phosphotransferase (rxn00181_c), EC 2.7.2.13
   ATP + L-Glutamate + H+ <-> ADP + L-Glutamyl 1-phosphate  (cytosol)
   Genes: 47770__SBML_DOTQSBML_DOT__peg_._1252

13. GramPositiveBiomass auto biomass (bio1)
   41.2914 ATP + 0.00793966 NAD + 0.00793966 NADP + 0.00793966 CoA + 0.00793966 FAD + 0.00793966 Pyridoxal phosphate + 0.00793966 S-Adenosyl-L-methionine + 0.261005 L-Glutamate + 0.00793966 Heme + 0.00793966 Mn2+ + 0.409331 Glycine + 0.00793966 Zn2+ + 0.267561 L-Alanine + 0.0424026 GTP + 0.323695 L-Lysine + 0.148326 L-Aspartate + 0.00793966 GSH + 0.00793966 Sulfate + 0.193398 L-Arginine + 0.0261242 CTP + 0.261005 L-Glutamine + 0.216753 L-Serine + 0.00793966 TPP + 0.00793966 Cu2+ + 0.113498 L-Methionine + 0.0282247 UTP + 0.00793966 Ca2+ + 0.0544956 L-Tryptophan + 0.176189 L-Phenylalanine + 41.257 H+ + 0.11104 L-Tyrosine + 0.056954 L-Cysteine + 0.00793966 Tetrahydrofolate + 0.00793966 Cl- + 0.34746 L-Leucine + 0.0169164 dATP + 0.00793966 Putrescine + 0.0819482 L-Histidine + 0.161028 L-Proline + 0.148326 L-Asparagine + 0.00793966 Co2+ + 0.307716 L-Valine + 0.186842 L-Threonine + 0.00793966 Calomide + 0.00793966 10-Formyltetrahydrofolate + 0.00793966 K+ + 0.00793966 Riboflavin + 0.00996061 dGTP + 0.00793966 Mg + 0.00793966 Spermidine + 0.270429 L-Isoleucine + 0.00793966 5-Methyltetrahydrofolate + 0.00996061 dCTP + 0.0169164 TTP + 0.00793966 Siroheme + 0.00180606 Bactoprenyl diphosphate + 0.00793966 Fe2+ + 0.00793966 fe3 + 0.00180606 tcam + 0.00793966 ACP + 0.00793966 2-Demethylmenaquinone 8 + 0.00793966 Menaquinone 8 + 0.00858713 phosphatidylethanolamine dioctadecanoyl + 0.00858713 Phosphatidylglycerol dioctadecanoyl + 0.00793966 Ubiquinone-8 + 0.00180606 Peptidoglycan polymer (n subunits) + 0.00180606 glycerol teichoic acid (n=45), linked, unsubstituted + 0.00180606 glycerol teichoic acid (n=45), linked, D-ala substituted + 0.00180606 glycerol teichoic acid (n=45), linked, glucose substituted + 0.00858713 Diisoheptadecanoylphosphatidylethanolamine + 0.00858713 Dianteisoheptadecanoylphosphatidylethanolamine + 0.00858713 Diisoheptadecanoylphosphatidylglycerol + 0.00858713 Dianteisoheptadecanoylphosphatidylglycerol + 0.00180606 Stearoyllipoteichoic acid (n=24), linked, unsubstituted + 0.00180606 Isoheptadecanoyllipoteichoic acid (n=24), linked, unsubstituted + 0.00180606 Anteisoheptadecanoyllipoteichoic acid (n=24), linked, unsubstituted + 0.00180606 Stearoyllipoteichoic acid (n=24), linked, glucose substituted + 0.00180606 Isoheptadecanoyllipoteichoic acid (n=24), linked, glucose substituted + 0.00180606 Anteisoheptadecanoyllipoteichoic acid (n=24), linked, glucose substituted + 0.00180606 Stearoyllipoteichoic acid (n=24), linked, N-acetyl-D-glucosamine + 0.00180606 Isoheptadecanoyllipoteichoic acid (n=24), linked, N-acetyl-D-glucosamine + 0.00180606 Anteisoheptadecanoyllipoteichoic acid (n=24), linked, N-acetyl-D-glucosamine + 0.00180606 Stearoyllipoteichoic acid (n=24), linked, D-alanine substituted + 0.00180606 Isoheptadecanoyllipoteichoic acid (n=24), linked, D-alanine substituted + 0.00180606 Anteisoheptadecanoyllipoteichoic acid (n=24), linked, D-alanine substituted + 0.00858713 Stearoylcardiolipin (B. subtilis) + 0.00858713 Isoheptadecanoylcardiolipin (B. subtilis) + 0.00858713 Anteisoheptadecanoylcardiolipin (B. subtilis) + Protein biosynthesis + DNA replication + RNA transcription -> 45.354 H2O + 41.257 ADP + 41.2491 Phosphate + 0.1849 PPi + 0.00793966 Dimethylbenzimidazole + 0.00793966 Cobinamide + Biomass + 0.00793966 apo-ACP + 0.00722423 Peptidoglycan polymer (n-1 subunits)  (cytosol)

14. Peptidoglycan subunit synthesis (rxn10199_c)
   Undecaprenyl-diphospho-N-acetylmuramoyl--N-acetylglucosamine-L-ala-D-glu-meso-2-6-diaminopimeloyl-D-ala-D-ala + Peptidoglycan polymer (n-1 subunits) <-> Bactoprenyl diphosphate + Peptidoglycan polymer (n subunits)  (cytosol)
   Genes: 47770__SBML_DOTQSBML_DOT__peg_._1775 or 47770__SBML_DOTQSBML_DOT__peg_._188

15. Teichoic acid (unsubstituted) export (rxn10194_c), EC 3.6.3.40
   Prenol-45n teichoic acid + Peptidoglycan polymer (n-1 subunits) -> H+ + Undecaprenylphosphate + glycerol teichoic acid (n=45), linked, unsubstituted  (cytosol)

16. Teichoic acid (glucose substituted) export (rxn10195_c), EC 3.6.3.40
   Prenol-45n teichoic acid-glucose substituted + Peptidoglycan polymer (n-1 subunits) -> H+ + Undecaprenylphosphate + glycerol teichoic acid (n=45), linked, glucose substituted  (cytosol)

17. Teichoic acid (D-alanine substituted) export (rxn10196_c), EC 3.6.3.40
   Prenol-45n teichoic acid-alanine substituted + Peptidoglycan polymer (n-1 subunits) -> H+ + Undecaprenylphosphate + glycerol teichoic acid (n=45), linked, D-ala substituted  (cytosol)

18. methionyl aminopeptidase (rxn12644_c)
   H2O + ala-L-Thr-L <-> L-Alanine + L-Threonine  (cytosol)
   Genes: 47770__SBML_DOTQSBML_DOT__peg_._788 or 47770__SBML_DOTQSBML_DOT__peg_._992

19. aminopeptidase (rxn12639_c), EC 3.4.13.18
   H2O + Ala-Gln <-> L-Alanine + L-Glutamine  (cytosol)
   Genes: 47770__SBML_DOTQSBML_DOT__peg_._788 or 47770__SBML_DOTQSBML_DOT__peg_._992

20. aminopeptidase (rxn12633_c), EC 3.4.13.18
   H2O + ala-L-asp-L <-> L-Alanine + L-Aspartate  (cytosol)
   Genes: 47770__SBML_DOTQSBML_DOT__peg_._788 or 47770__SBML_DOTQSBML_DOT__peg_._992

21. aminopeptidase (rxn12642_c), EC 3.4.13.18
   H2O + Ala-His <-> L-Alanine + L-Histidine  (cytosol)
   Genes: 47770__SBML_DOTQSBML_DOT__peg_._788 or 47770__SBML_DOTQSBML_DOT__peg_._992

22. methionyl aminopeptidase (rxn12636_c)
   H2O + H+ + met-L-ala-L <-> L-Alanine + L-Methionine  (cytosol)
   Genes: 47770__SBML_DOTQSBML_DOT__peg_._788 or 47770__SBML_DOTQSBML_DOT__peg_._992

23. aminopeptidase (rxn12635_c), EC 3.4.13.18
   H2O + Gly-Met <-> Glycine + L-Methionine  (cytosol)
   Genes: 47770__SBML_DOTQSBML_DOT__peg_._788 or 47770__SBML_DOTQSBML_DOT__peg_._992

24. Gly-Leu aminopeptidase (rxn12845_c), EC 3.4.11.2
   H2O + Gly-Leu <-> Glycine + L-Leucine  (cytosol)
   Genes: 47770__SBML_DOTQSBML_DOT__peg_._788 or 47770__SBML_DOTQSBML_DOT__peg_._992

25. Glycodeoxycholate amidohydrolase (rxn03094_c), EC 3.5.1.24
   H2O + Glycodeoxycholate <-> Glycine + Deoxycholate  (cytosol)
   Genes: 47770__SBML_DOTQSBML_DOT__peg_._1124

26. methionyl aminopeptidase (rxn12645_c)
   H2O + gly-asn-L <-> Glycine + L-Asparagine  (cytosol)
   Genes: 47770__SBML_DOTQSBML_DOT__peg_._788 or 47770__SBML_DOTQSBML_DOT__peg_._992

27. Taurodeoxycholate amidohydrolase (rxn03095_c), EC 3.5.1.24
   H2O + Taurodeoxycholate <-> Taurine + Deoxycholate  (cytosol)
   Genes: 47770__SBML_DOTQSBML_DOT__peg_._1124

28. thiazole phosphate synthesis (rxn09310_c)
   ATP + L-Tyrosine + L-Cysteine + 1-deoxy-D-xylulose5-phosphate -> H2O + CO2 + PPi + AMP + L-Alanine + 2 H+ + 4-Methyl-5--2-phosphoethyl-thiazole + 4-Hydroxy-benzylalcohol  (cytosol)
   Genes: 47770__SBML_DOTQSBML_DOT__peg_._478

29. O-Acylcarnitine acylhydrolase (rxn06062_c), EC 3.1.1.28
   H2O + O-Acylcarnitine <-> Carboxylic acid + H+ + Carnitine  (cytosol)
   Genes: 47770__SBML_DOTQSBML_DOT__peg_._1523

30. rxn07056 (rxn07056_c), EC 3.5.1.1, 3.5.1.12, 3.5.1.19
   H2O + Amide <-> NH3 + Carboxylic acid  (cytosol)
   Genes: 47770__SBML_DOTQSBML_DOT__peg_._337

31. isohexadecanoyl-lipoteichoic acid synthesis (n=24), linked, unsubstituted (rxn10297_c), EC 2.7.8.12
   24 CDPglycerol + Diglucosyl-1,2 diisohexadecanoylglycerol <-> 24 CMP + 24 H+ + Isohexadecanoyllipoteichoic acid (n=24), linked, unsubstituted  (cytosol)
   Genes: 47770__SBML_DOTQSBML_DOT__peg_._1128

32. isohexadecanoyl-lipoteichoic acid synthesis (n=24), unlinked, D-alanine substituted (rxn10324_c)
   24 ATP + 24 D-Alanine + Isohexadecanoyllipoteichoic acid (n=24), linked, unsubstituted -> 24 PPi + 24 AMP + 48 H+ + Isohexadecanoyllipoteichoic acid (n=24), linked, D-alanine substituted  (cytosol)
   Genes: 47770__SBML_DOTQSBML_DOT__peg_._1979

33. isohexadecanoyl-lipoteichoic acid synthesis (n=24), linked, glucose substituted (rxn10306_c), EC 2.4.1.52
   24 UDP-glucose + Isohexadecanoyllipoteichoic acid (n=24), linked, unsubstituted <-> 24 UDP + Isohexadecanoyllipoteichoic acid (n=24), linked, glucose substituted  (cytosol)
   Genes: 47770__SBML_DOTQSBML_DOT__peg_._1132

34. DNA replication (rxn13783_c)
   -> DNA replication  (cytosol)
   Genes: (47770__SBML_DOTQSBML_DOT__peg_._1699 or 47770__SBML_DOTQSBML_DOT__peg_._861) and (47770__SBML_DOTQSBML_DOT__peg_._1713 or 47770__SBML_DOTQSBML_DOT__peg_._2140) and 47770__SBML_DOTQSBML_DOT__peg_._1005 and 47770__SBML_DOTQSBML_DOT__peg_._1027 and 47770__SBML_DOTQSBML_DOT__peg_._1123 and 47770__SBML_DOTQSBML_DOT__peg_._1666 and 47770__SBML_DOTQSBML_DOT__peg_._1706 and 47770__SBML_DOTQSBML_DOT__peg_._1707 and 47770__SBML_DOTQSBML_DOT__peg_._1793 and 47770__SBML_DOTQSBML_DOT__peg_._1794 and 47770__SBML_DOTQSBML_DOT__peg_._2055 and 47770__SBML_DOTQSBML_DOT__peg_._2056 and 47770__SBML_DOTQSBML_DOT__peg_._2059 and 47770__SBML_DOTQSBML_DOT__peg_._2060 and 47770__SBML_DOTQSBML_DOT__peg_._2063 and 47770__SBML_DOTQSBML_DOT__peg_._457 and 47770__SBML_DOTQSBML_DOT__peg_._52 and 47770__SBML_DOTQSBML_DOT__peg_._60 and 47770__SBML_DOTQSBML_DOT__peg_._608

35. ATP:D-ribose-5-phosphate 1-phosphotransferase (rxn00771_c), EC 2.7.1.18
   ATP + H+ + ribose-5-phosphate <-> ADP + Ribose 1,5-bisphosphate  (cytosol)
   Genes: 47770__SBML_DOTQSBML_DOT__peg_._555

36. isohexadecanoyl-phosphatidate cytidylyltransferase (rxn10225_c), EC 2.7.7.41
   CTP + 1,2-diisohexadecanoyl-sn-glycerol 3-phosphate <-> PPi + H+ + CDP-1,2-diisohexadecanoylglycerol  (cytosol)
   Genes: 47770__SBML_DOTQSBML_DOT__peg_._1065

37. isohexadecanoyl-CDPdiacylglycerol:sn-glycerol-3-phosphate 3-phosphatidyltransferase (rxn10264_c), EC 2.7.8.5
   Glycerol-3-phosphate + CDP-1,2-diisohexadecanoylglycerol <-> CMP + Diisohexadecanoylphosphatidylglycerophosphate  (cytosol)
   Genes: 47770__SBML_DOTQSBML_DOT__peg_._1513

38. rxn03463 (rxn03463_c), EC 2.4.99.8
   CMP-N-acetylneuraminate + GT1a <-> CMP + H+ + GQ1  (cytosol)
   Genes: 47770__SBML_DOTQSBML_DOT__peg_._999

39. Acylneuraminyl hydrolase (rxn03465_c), EC 3.2.1.18
   Neu5Ac + GT1b <-> H2O + GQ1  (cytosol)
   Genes: 47770__SBML_DOTQSBML_DOT__peg_._330 or 47770__SBML_DOTQSBML_DOT__peg_._894

40. Lactose galactohydrolase (rxn00816_c), EC 3.2.1.108, 3.2.1.23
   H2O + LACT <-> D-Glucose + Galactose  (cytosol)
   Genes: 47770__SBML_DOTQSBML_DOT__peg_._912 or (47770__SBML_DOTQSBML_DOT__peg_._917 or 47770__SBML_DOTQSBML_DOT__peg_._923) or 47770__SBML_DOTQSBML_DOT__peg_._911 or (47770__SBML_DOTQSBML_DOT__peg_._917 or 47770__SBML_DOTQSBML_DOT__peg_._923)

41. Maltodextrin glucosidase (maltopentaose) (rxn08934_c)
   H2O + Maltopentaose <-> D-Glucose + Maltotetraose  (cytosol)
   Genes: 47770__SBML_DOTQSBML_DOT__peg_._1920

42. Maltodextrin glucosidase (maltohexaose) (rxn08935_c)
   H2O + Maltohexaose <-> D-Glucose + Maltopentaose  (cytosol)
   Genes: 47770__SBML_DOTQSBML_DOT__peg_._1920

43. Maltodextrin glucosidase (maltotetraose) (rxn08933_c)
   H2O + Maltotetraose <-> D-Glucose + Amylotriose  (cytosol)
   Genes: 47770__SBML_DOTQSBML_DOT__peg_._1920

44. D-glucose aldose-ketose-isomerase (rxn00223_c), EC 5.3.1.5
   D-Glucose <-> D-Fructose  (cytosol)
   Genes: 47770__SBML_DOTQSBML_DOT__peg_._1205

45. ATP:D-fructose 6-phosphotransferase (rxn00547_c), EC 2.7.1.1, 2.7.1.4
   ATP + D-Fructose <-> ADP + H+ + D-fructose-6-phosphate  (cytosol)
   Genes: 47770__SBML_DOTQSBML_DOT__peg_._2070

46. ITP:D-fructose-6-phosphate 1-phosphotransferase (rxn00557_c), EC 2.7.1.11
   ITP + D-fructose-6-phosphate <-> H+ + IDP + D-fructose-1,6-bisphosphate  (cytosol)
   Genes: 47770__SBML_DOTQSBML_DOT__peg_._2007 or 47770__SBML_DOTQSBML_DOT__peg_._2008

47. UTP:D-fructose-6-phosphate 1-phosphotransferase (rxn00556_c), EC 2.7.1.11
   UTP + D-fructose-6-phosphate <-> UDP + H+ + D-fructose-1,6-bisphosphate  (cytosol)
   Genes: 47770__SBML_DOTQSBML_DOT__peg_._2007 or 47770__SBML_DOTQSBML_DOT__peg_._2008

48. ADP:D-fructose-6-phosphate 1-phosphotransferase (rxn04043_c), EC 2.7.1.146
   ADP + D-fructose-6-phosphate <-> AMP + 2 H+ + D-fructose-1,6-bisphosphate  (cytosol)
   Genes: 47770__SBML_DOTQSBML_DOT__peg_._819

49. CTP:D-fructose-6-phosphate 1-phosphotransferase (rxn00554_c), EC 2.7.1.11
   CTP + D-fructose-6-phosphate <-> H+ + CDP + D-fructose-1,6-bisphosphate  (cytosol)
   Genes: 47770__SBML_DOTQSBML_DOT__peg_._2007 or 47770__SBML_DOTQSBML_DOT__peg_._2008

50. D-Mannitol-1-phosphate:NAD+ 5-oxidoreductase (rxn00546_c), EC 1.1.1.17
   NAD + D-mannitol-1-phosphate <-> NADH + H+ + D-fructose-6-phosphate  (cytosol)
   Genes: 47770__SBML_DOTQSBML_DOT__peg_._1260 or 47770__SBML_DOTQSBML_DOT__peg_._1260

51. D-mannose-6-phosphate aldose-ketose-isomerase (rxn00559_c), EC 5.3.1.8
   D-mannose-6-phosphate <-> D-fructose-6-phosphate  (cytosol)
   Genes: 47770__SBML_DOTQSBML_DOT__peg_._1211

52. D-glucose-6-phosphate aldose-ketose-isomerase (rxn00558_c), EC 5.3.1.9
   D-glucose-6-phosphate <-> D-fructose-6-phosphate  (cytosol)
   Genes: 47770__SBML_DOTQSBML_DOT__peg_._1205

53. Maltodextrin glucosidase (maltoheptaose) (rxn08936_c)
   H2O + Maltoheptaose <-> D-Glucose + Maltohexaose  (cytosol)
   Genes: 47770__SBML_DOTQSBML_DOT__peg_._1920

54. beta-glucosidase (methyl-alpha-D-glucoside) (rxn09978_c), EC 3.2.1.21
   H2O + alpha-Methyl-D-glucoside <-> D-Glucose + Methanol  (cytosol)
   Genes: 47770__SBML_DOTQSBML_DOT__peg_._330 or 47770__SBML_DOTQSBML_DOT__peg_._894

55. beta-glucosidase (rxn09979_c), EC 3.2.1.21
   H2O + beta-Methylglucoside <-> D-Glucose + Methanol  (cytosol)
   Genes: 47770__SBML_DOTQSBML_DOT__peg_._330 or 47770__SBML_DOTQSBML_DOT__peg_._894

56. Gal-beta1->3GalNAc-beta1->4Gal-beta1->4Glc-beta1->1'Cer galactohydrolase (rxn03462_c), EC 3.2.1.23
   H2O + GA1 <-> Galactose + GA2  (cytosol)
   Genes: 47770__SBML_DOTQSBML_DOT__peg_._917 or 47770__SBML_DOTQSBML_DOT__peg_._923

57. rxn06752 (rxn06752_c), EC 3.2.1.18
   H2O + GM2 <-> Neu5Ac + GA2  (cytosol)
   Genes: 47770__SBML_DOTQSBML_DOT__peg_._330 or 47770__SBML_DOTQSBML_DOT__peg_._894

58. rxn06394 (rxn06394_c), EC 3.2.1.18
   Neu5Ac + LacCer <-> H2O + GM3  (cytosol)
   Genes: 47770__SBML_DOTQSBML_DOT__peg_._330 or 47770__SBML_DOTQSBML_DOT__peg_._894

59. rxn03467 (rxn03467_c), EC 3.2.1.18
   H2O + GT1b <-> Neu5Ac + GD1b  (cytosol)
   Genes: 47770__SBML_DOTQSBML_DOT__peg_._330 or 47770__SBML_DOTQSBML_DOT__peg_._894

60. rxn06760 (rxn06760_c), EC 3.2.1.18
   Neu5Ac + GM1 <-> H2O + GD1a  (cytosol)
   Genes: 47770__SBML_DOTQSBML_DOT__peg_._330 or 47770__SBML_DOTQSBML_DOT__peg_._894

61. rxn03185 (rxn03185_c), EC 2.4.99.8
   CMP-N-acetylneuraminate + GD1a <-> CMP + H+ + GT1b  (cytosol)
   Genes: 47770__SBML_DOTQSBML_DOT__peg_._999

62. rxn06759 (rxn06759_c), EC 2.4.99.8
   CMP-N-acetylneuraminate + GM1 <-> CMP + H+ + GD1b  (cytosol)
   Genes: 47770__SBML_DOTQSBML_DOT__peg_._999

63. ATP:nucleoside-phosphate phosphotransferase (rxn05814_c), EC 2.7.4.4
   ATP + Nucleoside phosphate <-> ADP + NDP  (cytosol)
   Genes: 47770__SBML_DOTQSBML_DOT__peg_._1003

64. CDP-diacylglycerol synthetase (n-C14:1) (rxn08308_c), EC 2.7.7.41
   CTP + 1,2-ditetradec-7-enoyl-sn-glycerol 3-phosphate <-> PPi + H+ + CDP-1,2-ditetradec-7-enoylglycerol  (cytosol)
   Genes: 47770__SBML_DOTQSBML_DOT__peg_._1065

65. Phosphatidylglycerol synthase (n-C14:1) (rxn09110_c), EC 2.7.8.5
   Glycerol-3-phosphate + CDP-1,2-ditetradec-7-enoylglycerol <-> CMP + Phosphatidylglycerophosphate ditetradec-7-enoyl  (cytosol)
   Genes: 47770__SBML_DOTQSBML_DOT__peg_._1513

66. Glycerophosphodiester phosphodiesterase (Glycerophosphoglycerol) (rxn08669_c), EC 3.1.4.46
   H2O + Glycerophosphoglycerol <-> H+ + Glycerol-3-phosphate + Glycerol  (cytosol)
   Genes: 47770__SBML_DOTQSBML_DOT__peg_._1566 or 47770__SBML_DOTQSBML_DOT__peg_._727 or 47770__SBML_DOTQSBML_DOT__peg_._8

67. isopentadecanoyl-CDPdiacylglycerol:sn-glycerol-3-phosphate 3-phosphatidyltransferase (rxn10262_c), EC 2.7.8.5
   Glycerol-3-phosphate + CDP-1,2-diisopentadecanoylglycerol <-> CMP + Diisopentadecanoylphosphatidylglycerophosphate  (cytosol)
   Genes: 47770__SBML_DOTQSBML_DOT__peg_._1513

68. anteisopentadecanoyl-CDPdiacylglycerol:sn-glycerol-3-phosphate 3-phosphatidyltransferase (rxn10263_c), EC 2.7.8.5
   Glycerol-3-phosphate + CDP-1,2-dianteisopentadecanoylglycerol <-> CMP + Dianteisopentadecanoylphosphatidylglycerophosphate  (cytosol)
   Genes: 47770__SBML_DOTQSBML_DOT__peg_._1513

69. Phosphatidylglycerol synthase (n-C16:0) (rxn09111_c), EC 2.7.8.5
   Glycerol-3-phosphate + CDP-1,2-dihexadecanoylglycerol <-> CMP + Phosphatidylglycerophosphate dihexadecanoyl  (cytosol)
   Genes: 47770__SBML_DOTQSBML_DOT__peg_._1513

70. Phosphatidylglycerol synthase (n-C18:1) (rxn09114_c), EC 2.7.8.5
   Glycerol-3-phosphate + CDP-1,2-dioctadec-11-enoylglycerol <-> CMP + Phosphatidylglycerophosphate dioctadec-11-enoyl  (cytosol)
   Genes: 47770__SBML_DOTQSBML_DOT__peg_._1513

71. Phosphatidylglycerol synthase (n-C18:0) (rxn09113_c), EC 2.7.8.5
   Glycerol-3-phosphate + CDP-1,2-dioctadecanoylglycerol <-> CMP + Phosphatidylglycerophosphate dioctadecanoyl  (cytosol)
   Genes: 47770__SBML_DOTQSBML_DOT__peg_._1513

72. anteisoheptadecanoyl-CDPdiacylglycerol:sn-glycerol-3-phosphate 3-phosphatidyltransferase (rxn10260_c), EC 2.7.8.5
   Glycerol-3-phosphate + CDP-1,2-dianteisoheptadecanoylglycerol <-> CMP + Dianteisoheptadecanoylphosphatidylglycerophosphate  (cytosol)
   Genes: 47770__SBML_DOTQSBML_DOT__peg_._1513

73. anteisoheptadecanoyl-Phosphatidylglycerophosphate phosphohydrolase (rxn10266_c), EC 3.1.3.27
   H2O + Dianteisoheptadecanoylphosphatidylglycerophosphate -> Phosphate + H+ + Dianteisoheptadecanoylphosphatidylglycerol  (cytosol)

74. anteisoheptadecanoyl-cardiolipin synthase (rxn10338_c)
   2 Dianteisoheptadecanoylphosphatidylglycerol -> Glycerol + Anteisoheptadecanoylcardiolipin (B. subtilis)  (cytosol)

75. Phosphatidylglycerol synthase (n-C14:0) (rxn09109_c), EC 2.7.8.5
   Glycerol-3-phosphate + CDP-1,2-ditetradecanoylglycerol <-> CMP + Phosphatidylglycerophosphate ditetradecanoyl  (cytosol)
   Genes: 47770__SBML_DOTQSBML_DOT__peg_._1513

76. isoheptadecanoyl-CDPdiacylglycerol:sn-glycerol-3-phosphate 3-phosphatidyltransferase (rxn10259_c), EC 2.7.8.5
   Glycerol-3-phosphate + CDP-1,2-diisoheptadecanoylglycerol <-> CMP + Diisoheptadecanoylphosphatidylglycerophosphate  (cytosol)
   Genes: 47770__SBML_DOTQSBML_DOT__peg_._1513

77. isoheptadecanoyl-Phosphatidylglycerophosphate phosphohydrolase (rxn10265_c), EC 3.1.3.27
   H2O + Diisoheptadecanoylphosphatidylglycerophosphate -> Phosphate + H+ + Diisoheptadecanoylphosphatidylglycerol  (cytosol)

78. isoheptadecanoyl-cardiolipin synthase (rxn10337_c)
   2 Diisoheptadecanoylphosphatidylglycerol -> Glycerol + Isoheptadecanoylcardiolipin (B. subtilis)  (cytosol)

79. isotetradecanoyl-CDPdiacylglycerol:sn-glycerol-3-phosphate 3-phosphatidyltransferase (rxn10261_c), EC 2.7.8.5
   Glycerol-3-phosphate + CDP-1,2-diisotetradecanoylglycerol <-> CMP + Diisotetradecanoylphosphatidylglycerophosphate  (cytosol)
   Genes: 47770__SBML_DOTQSBML_DOT__peg_._1513

80. Phosphatidylglycerol synthase (n-C12:0) (rxn09108_c), EC 2.7.8.5
   Glycerol-3-phosphate + CDP-1,2-didodecanoylglycerol <-> CMP + Phosphatidylglycerophosphate didodecanoyl  (cytosol)
   Genes: 47770__SBML_DOTQSBML_DOT__peg_._1513

81. Phosphatidylglycerol synthase (n-C16:1) (rxn09112_c), EC 2.7.8.5
   Glycerol-3-phosphate + CDP-1,2-dihexadec-9-enoylglycerol <-> CMP + Phosphatidylglycerophosphate dihexadec-9-enoyl  (cytosol)
   Genes: 47770__SBML_DOTQSBML_DOT__peg_._1513

82. Lysophospholipase L2 (2-acylglycerophosphotidate, n-C18:0) (rxn08822_c), EC 3.1.1.5
   2 H+ + Glycerol-3-phosphate + ocdca -> H2O + 2-octadecanoyl-sn-glycerol 3-phosphate  (cytosol)

83. Phospholipase A1 (phosphatidate, n-C18:0) (periplasm) (rxn09128_c), EC 3.1.1.32
   H+ + ocdca + 2-octadecanoyl-sn-glycerol 3-phosphate -> H2O + 1,2-dioctadecanoyl-sn-glycerol 3-phosphate  (cytosol)

84. CDP-diacylglycerol synthetase (n-C18:0) (rxn08311_c), EC 2.7.7.41
   CTP + 1,2-dioctadecanoyl-sn-glycerol 3-phosphate <-> PPi + H+ + CDP-1,2-dioctadecanoylglycerol  (cytosol)
   Genes: 47770__SBML_DOTQSBML_DOT__peg_._1065

85. diacylglycerol kinase (n-C18:0) (rxn08299_c), EC 2.7.1.107
   ADP + 1,2-dioctadecanoyl-sn-glycerol 3-phosphate -> ATP + 1,2-Diacyl-sn-glycerol dioctadecanoyl  (cytosol)

86. stearoyl-UDP-glucosyltransferase (monoglucosyl) (rxn10282_c)
   UDP-glucose + 1,2-Diacyl-sn-glycerol dioctadecanoyl -> UDP + Monoglucosyl-1,2 distearoylglycerol  (cytosol)

87. stearoyl-UDP-glucosyltransferase (diglucosyl) (rxn10273_c)
   UDP-glucose + Monoglucosyl-1,2 distearoylglycerol -> UDP + Diglucosyl-1,2 distearoylglycerol  (cytosol)

88. stearoyl-lipoteichoic acid synthesis (n=24), linked, unsubstituted (rxn10291_c), EC 2.7.8.12
   24 CDPglycerol + Diglucosyl-1,2 distearoylglycerol <-> 24 CMP + 24 H+ + Stearoyllipoteichoic acid (n=24), linked, unsubstituted  (cytosol)
   Genes: 47770__SBML_DOTQSBML_DOT__peg_._1128

89. stearoyl-lipoteichoic acid synthesis (n=24), linked, glucose substituted (rxn10300_c), EC 2.4.1.52
   24 UDP-glucose + Stearoyllipoteichoic acid (n=24), linked, unsubstituted <-> 24 UDP + Stearoyllipoteichoic acid (n=24), linked, glucose substituted  (cytosol)
   Genes: 47770__SBML_DOTQSBML_DOT__peg_._1132

90. stearoyl-lipoteichoic acid synthesis (n=24), unlinked, D-alanine substituted (rxn10318_c)
   24 ATP + 24 D-Alanine + Stearoyllipoteichoic acid (n=24), linked, unsubstituted -> 24 PPi + 24 AMP + 48 H+ + Stearoyllipoteichoic acid (n=24), linked, D-alanine substituted  (cytosol)
   Genes: 47770__SBML_DOTQSBML_DOT__peg_._1979

91. stearoyl-lipoteichoic acid synthesis (n=24), linked, N-acetylglucosamine substituted (rxn10309_c), EC 2.7.8.-
   24 UDP-N-acetylglucosamine + Stearoyllipoteichoic acid (n=24), linked, unsubstituted -> 24 UDP + Stearoyllipoteichoic acid (n=24), linked, N-acetyl-D-glucosamine  (cytosol)

92. anteisoheptadecanoyl-glycerol-3-phosphate O-acyltransferase (rxn10206_c), EC 2.3.1.15
   Glycerol-3-phosphate + fa12coa -> CoA + 1-anteisoheptadecanoyl-sn-glycerol 3-phosphate  (cytosol)

93. anteisoheptadecanoyl-1-acylglycerol-3-phosphate O-acyltransferase (rxn10215_c), EC 2.3.1.51
   fa12coa + 1-anteisoheptadecanoyl-sn-glycerol 3-phosphate -> CoA + H+ + 1,2-dianteisoheptadecanoyl-sn-glycerol 3-phosphate  (cytosol)

94. anteisoheptadecanoyl-phosphatidate cytidylyltransferase (rxn10221_c), EC 2.7.7.41
   CTP + 1,2-dianteisoheptadecanoyl-sn-glycerol 3-phosphate <-> PPi + H+ + CDP-1,2-dianteisoheptadecanoylglycerol  (cytosol)
   Genes: 47770__SBML_DOTQSBML_DOT__peg_._1065

95. anteisoheptadecanoyl-CDPdiacylglycerol-serine O-phosphatidyltransferase (rxn10227_c), EC 2.7.8.8
   L-Serine + CDP-1,2-dianteisoheptadecanoylglycerol -> CMP + 2 H+ + Dianteisoheptadecanoylphosphatidylserine  (cytosol)

96. anteisoheptadecanoyl-phosphatidylserine decarboxylase (rxn10233_c), EC 4.1.1.65
   2 H+ + Dianteisoheptadecanoylphosphatidylserine -> CO2 + Dianteisoheptadecanoylphosphatidylethanolamine  (cytosol)

97. anteisoheptadecanoyl-phosphatidic acid phosphatase (rxn10239_c), EC 3.1.3.4
   H2O + 1,2-dianteisoheptadecanoyl-sn-glycerol 3-phosphate -> Phosphate + H+ + 1,2-Dianteisoheptadecanoyl-sn-glycerol  (cytosol)

98. anteisoheptadecanoyl-UDP-glucosyltransferase (monoglucosyl) (rxn10284_c)
   UDP-glucose + 1,2-Dianteisoheptadecanoyl-sn-glycerol -> UDP + Monoglucosyl-1,2 dianteisoheptadecanoylglycerol  (cytosol)

99. anteisoheptadecanoyl-UDP-glucosyltransferase (diglucosyl) (rxn10275_c)
   UDP-glucose + Monoglucosyl-1,2 dianteisoheptadecanoylglycerol -> UDP + Diglucosyl-1,2 dianteisoheptadecanoylglycerol  (cytosol)

100. anteisoheptadecanoyl-lipoteichoic acid synthesis (n=24), linked, unsubstituted (rxn10293_c), EC 2.7.8.12
   24 CDPglycerol + Diglucosyl-1,2 dianteisoheptadecanoylglycerol <-> 24 CMP + 24 H+ + Anteisoheptadecanoyllipoteichoic acid (n=24), linked, unsubstituted  (cytosol)
   Genes: 47770__SBML_DOTQSBML_DOT__peg_._1128

101. anteisoheptadecanoyl-lipoteichoic acid synthesis (n=24), linked, glucose substituted (rxn10302_c), EC 2.4.1.52
   24 UDP-glucose + Anteisoheptadecanoyllipoteichoic acid (n=24), linked, unsubstituted <-> 24 UDP + Anteisoheptadecanoyllipoteichoic acid (n=24), linked, glucose substituted  (cytosol)
   Genes: 47770__SBML_DOTQSBML_DOT__peg_._1132

102. anteisoheptadecanoyl-lipoteichoic acid synthesis (n=24), unlinked, D-alanine substituted (rxn10320_c)
   24 ATP + 24 D-Alanine + Anteisoheptadecanoyllipoteichoic acid (n=24), linked, unsubstituted -> 24 PPi + 24 AMP + 48 H+ + Anteisoheptadecanoyllipoteichoic acid (n=24), linked, D-alanine substituted  (cytosol)
   Genes: 47770__SBML_DOTQSBML_DOT__peg_._1979

103. anteisoheptadecanoyl-lipoteichoic acid synthesis (n=24), linked, N-acetylglucosamine substituted (rxn10311_c), EC 2.7.8.-
   24 UDP-N-acetylglucosamine + Anteisoheptadecanoyllipoteichoic acid (n=24), linked, unsubstituted -> 24 UDP + Anteisoheptadecanoyllipoteichoic acid (n=24), linked, N-acetyl-D-glucosamine  (cytosol)

104. isoheptadecanoyl-glycerol-3-phosphate O-acyltransferase (rxn10205_c), EC 2.3.1.15
   Glycerol-3-phosphate + fa11coa -> CoA + 1-isoheptadecanoyl-sn-glycerol 3-phosphate  (cytosol)

105. isoheptadecanoyl-1-acylglycerol-3-phosphate O-acyltransferase (rxn10214_c), EC 2.3.1.51
   fa11coa + 1-isoheptadecanoyl-sn-glycerol 3-phosphate -> CoA + H+ + 1,2-diisoheptadecanoyl-sn-glycerol 3-phosphate  (cytosol)

106. isoheptadecanoyl-phosphatidate cytidylyltransferase (rxn10220_c), EC 2.7.7.41
   CTP + 1,2-diisoheptadecanoyl-sn-glycerol 3-phosphate <-> PPi + H+ + CDP-1,2-diisoheptadecanoylglycerol  (cytosol)
   Genes: 47770__SBML_DOTQSBML_DOT__peg_._1065

107. isoheptadecanoyl-CDPdiacylglycerol-serine O-phosphatidyltransferase (rxn10226_c), EC 2.7.8.8
   L-Serine + CDP-1,2-diisoheptadecanoylglycerol -> CMP + 2 H+ + Diisoheptadecanoylphosphatidylserine  (cytosol)

108. isoheptadecanoyl-phosphatidylserine decarboxylase (rxn10232_c), EC 4.1.1.65
   2 H+ + Diisoheptadecanoylphosphatidylserine -> CO2 + Diisoheptadecanoylphosphatidylethanolamine  (cytosol)

109. isoheptadecanoyl-phosphatidic acid phosphatase (rxn10238_c), EC 3.1.3.4
   H2O + 1,2-diisoheptadecanoyl-sn-glycerol 3-phosphate -> Phosphate + H+ + 1,2-Diisoheptadecanoyl-sn-glycerol  (cytosol)

110. isoheptadecanoyl-UDP-glucosyltransferase (monoglucosyl) (rxn10283_c)
   UDP-glucose + 1,2-Diisoheptadecanoyl-sn-glycerol -> UDP + Monoglucosyl-1,2 diisoheptadecanoylglycerol  (cytosol)

111. isoheptadecanoyl-UDP-glucosyltransferase (diglucosyl) (rxn10274_c)
   UDP-glucose + Monoglucosyl-1,2 diisoheptadecanoylglycerol -> UDP + Diglucosyl-1,2 diisoheptadecanoylglycerol  (cytosol)

112. isoheptadecanoyl-lipoteichoic acid synthesis (n=24), linked, unsubstituted (rxn10292_c), EC 2.7.8.12
   24 CDPglycerol + Diglucosyl-1,2 diisoheptadecanoylglycerol <-> 24 CMP + 24 H+ + Isoheptadecanoyllipoteichoic acid (n=24), linked, unsubstituted  (cytosol)
   Genes: 47770__SBML_DOTQSBML_DOT__peg_._1128

113. isoheptadecanoyl-lipoteichoic acid synthesis (n=24), linked, glucose substituted (rxn10301_c), EC 2.4.1.52
   24 UDP-glucose + Isoheptadecanoyllipoteichoic acid (n=24), linked, unsubstituted <-> 24 UDP + Isoheptadecanoyllipoteichoic acid (n=24), linked, glucose substituted  (cytosol)
   Genes: 47770__SBML_DOTQSBML_DOT__peg_._1132

114. isoheptadecanoyl-lipoteichoic acid synthesis (n=24), unlinked, D-alanine substituted (rxn10319_c)
   24 ATP + 24 D-Alanine + Isoheptadecanoyllipoteichoic acid (n=24), linked, unsubstituted -> 24 PPi + 24 AMP + 48 H+ + Isoheptadecanoyllipoteichoic acid (n=24), linked, D-alanine substituted  (cytosol)
   Genes: 47770__SBML_DOTQSBML_DOT__peg_._1979

115. isoheptadecanoyl-lipoteichoic acid synthesis (n=24), linked, N-acetylglucosamine substituted (rxn10310_c), EC 2.7.8.-
   24 UDP-N-acetylglucosamine + Isoheptadecanoyllipoteichoic acid (n=24), linked, unsubstituted -> 24 UDP + Isoheptadecanoyllipoteichoic acid (n=24), linked, N-acetyl-D-glucosamine  (cytosol)

116. NADH dehydrogenase (menaquinone-8 & 0 protons) (rxn08971_c), EC 1.6.5.3
   NADH + H+ + Menaquinone 8 -> NAD + Menaquinol 8  (cytosol)
   Genes: 47770__SBML_DOTQSBML_DOT__peg_._228

117. quinone reductase (rxn08976_c), EC 1.6.5.2, 1.6.5.3
   NADH + H+ + 2-Demethylmenaquinone 8 -> NAD + 2-Demethylmenaquinol 8  (cytosol)
   Genes: 47770__SBML_DOTQSBML_DOT__peg_._228

118. rxn02687 (rxn02687_c), EC 1.1.1.379, 1.2.1.-
   NAD + (R)-Mandelate <-> NADH + H+ + Benzoylformate  (cytosol)
   Genes: 47770__SBML_DOTQSBML_DOT__peg_._437

119. ATP:sedoheptulose 1-phosphotransferase (rxn02703_c), EC 2.7.1.3
   ATP + Volemulose <-> ADP + Sedoheptulose 1-phosphate  (cytosol)
   Genes: 47770__SBML_DOTQSBML_DOT__peg_._2118

120. reduced-riboflavin:NAD+ oxidoreductase (rxn08521_c), EC 1.5.1.30, 1.5.1.41
   NADH + 2 H+ + Riboflavin <-> NAD + Reduced riboflavin  (cytosol)
   Genes: 47770__SBML_DOTQSBML_DOT__peg_._996

121. NAD kinase (dTTP) (rxn10060_c), EC 2.7.1.23
   NAD + TTP <-> NADP + H+ + dTDP  (cytosol)
   Genes: 47770__SBML_DOTQSBML_DOT__peg_._755

122. methionyl aminopeptidase (rxn12638_c)
   H2O + gly-pro-L -> Glycine + L-Proline  (cytosol)
   Genes: 47770__SBML_DOTQSBML_DOT__peg_._788 or 47770__SBML_DOTQSBML_DOT__peg_._992

123. isotetradecanoyl-phosphatidate cytidylyltransferase (rxn10222_c), EC 2.7.7.41
   CTP + 1,2-diisotetradecanoyl-sn-glycerol 3-phosphate <-> PPi + H+ + CDP-1,2-diisotetradecanoylglycerol  (cytosol)
   Genes: 47770__SBML_DOTQSBML_DOT__peg_._1065

124. lactate oxidation (rxn08792_c), EC 1.1.2.3
   L-Lactate + Ubiquinone-8 -> Pyruvate + Ubiquinol-8  (cytosol)
   Genes: 47770__SBML_DOTQSBML_DOT__peg_._1530 or 47770__SBML_DOTQSBML_DOT__peg_._157 or 47770__SBML_DOTQSBML_DOT__peg_._392